Transport in an organism or community that the file does not name (part 31 of 103)
Subsystem of modelKMX_galactosidase (edkerk/pcSecYeastSpecies), a genome-scale metabolic model of an organism or community that the file does not name. It holds 21473 reactions and 269 genes.
The model file names no subsystems; reactions are grouped by the subsystem or pathway that their identifiers have in BiGG, VMH, KEGG or MetaCyc, so a group may be only a fragment of its pathway.

reaction | equation | compartment | EC | gene rule | PMID
KLMA_50637_GPI_the luminal part of the protein is attached to a GPI anchor via a phosphoethanolaminethe luminal part of the protein is attached to a GPI anchor via a phosphoethanolamine_GPIR_complex | 6-O-2-O-((2-aminoethyl)phosphoryl)-alpha-D-mannosyl-(1-2)-{alpha-D-mannosyl-2-O-((2-aminoethyl)phosphoryl)-(1-2)-alpha-D-mannosyl-(1-6)-2-O-((2-aminoethyl)phosphoryl)-alpha-D-mannosyl-(1-4)-alpha-D-glucosaminyl}-O-acyl-1-phosphatidyl-1D-myo-inositol [endoplasmic reticulum] + KLMA_50637 [endoplasmic reticulum] → H2O[endoplasmic reticulum] + KLMA_50637_GPI_G1 [endoplasmic reticulum] | several | - | - | -
KLMA_50637_GPI_removes the acyl chain from the inositol_Bst1p | KLMA_50637_GPI_G1 [endoplasmic reticulum] → palmitate [endoplasmic reticulum membrane] + KLMA_50637_GPI_G2 [endoplasmic reticulum] | several | - | - | -
KLMA 70289 M9 cycle accumulation sec acc kar2p complex | 110 H2O[endoplasmic reticulum] + 110 ATP [endoplasmic reticulum] + KLMA_70289_M9_misf2 [endoplasmic reticulum] → 110 H+[endoplasmic reticulum] + 110 phosphate [endoplasmic reticulum] + 110 ADP [endoplasmic reticulum] + KLMA_70289_M9_misfolding_acc [endoplasmic reticulum] | several | - | - | -
KLMA_70295_ERNG_FLI_NG_Cwh41p_complex ER Glycan trimming I | H2O[endoplasmic reticulum] + KLMA_70295_G3M9 [endoplasmic reticulum] → D-glucose[endoplasmic reticulum] + KLMA_70295_G2M9 [endoplasmic reticulum] | several | - | - | -
KLMA_70295_ERNG_FLII_NG_Rot2p_complex ER Glycan trimming II | H2O[endoplasmic reticulum] + KLMA_70295_G2M9 [endoplasmic reticulum] → D-glucose[endoplasmic reticulum] + KLMA_70295_G1M9 [endoplasmic reticulum] | several | - | - | -
KLMA_70295_ERNG_FLIII_NG_Rot2p_complex ER Glycan trimming III | H2O[endoplasmic reticulum] + KLMA_70295_G1M9 [endoplasmic reticulum] → D-glucose[endoplasmic reticulum] + KLMA_70295_M9 [endoplasmic reticulum] | several | - | - | -
KLMA_70295_ERNG_FLIV_NG_Mns1p_complex ER demanosylation I | H2O[endoplasmic reticulum] + KLMA_70295_M9 [endoplasmic reticulum] → D-mannose [endoplasmic reticulum] + KLMA_70295_M8 [endoplasmic reticulum] | several | - | - | -
KLMA_70295_M8_COPII_TransM_ERGL1B_sec_Sec12p_Sar1p_Sec23p_Sec24p_Bet1p_Bos1p_complex Pre budding complex forming for soluble proteins | H2O[endoplasmic reticulum] + GTP [endoplasmic reticulum] + KLMA_70295_M8 [endoplasmic reticulum] → H+[endoplasmic reticulum] + GDP [endoplasmic reticulum] + phosphate [endoplasmic reticulum] + KLMA_70295_M8_COP_coated [endoplasmic reticulum] | several | - | - | -
KLMA_70295_M8_COPII_common_ERGLA_Sec12p_Sar1p_Sec23p_Sec24p_Erv29p COPII formation | KLMA_70295_M8_COP_coated [endoplasmic reticulum] → KLMA 70295 M8 COP coated [cytoplasm] | several | - | - | -
KLMA_70295_M8_COPII_common_ERGLA_Ypt1p_Uso1p_bug1p_Bet3p_Bet5p_Trs20p_Trs23p_Trs31p_Trs33p COPII fusion | H2O [cytoplasm] + GTP [cytoplasm] + KLMA 70295 M8 COP coated [cytoplasm] → H+ [cytoplasm] + phosphate [cytoplasm] + GDP [cytoplasm] + KLMA 70295 M8[Golgi] [Golgi] | several | - | - | -
KLMA 70295 M9 ERAD misfold sec Kar2p complex | H2O[endoplasmic reticulum] + ATP [endoplasmic reticulum] + KLMA_70295_M9 [endoplasmic reticulum] → H+[endoplasmic reticulum] + phosphate [endoplasmic reticulum] + ADP [endoplasmic reticulum] + KLMA_70295_M9_misf [endoplasmic reticulum] | several | - | - | -
KLMA_70295_M9_ER demanosylation_s_ERAD3A_sec_Mns1p_complex | H2O[endoplasmic reticulum] + KLMA_70295_M9_misf_G1 [endoplasmic reticulum] → D-mannose [endoplasmic reticulum] + KLMA_70295_M9_misf_G2 [endoplasmic reticulum] | several | - | - | -
KLMA_70295_M9_ERNG_FL_NG_Htm1p_Pdi1P complex ER demanosylation | H2O[endoplasmic reticulum] + KLMA_70295_M9_misf_G2 [endoplasmic reticulum] → D-mannose [endoplasmic reticulum] + KLMA_70295_M9_misf_G3 [endoplasmic reticulum] | several | - | - | -
KLMA 70295 M9 cycle accumulation sec acc kar2p complex | 10 H2O[endoplasmic reticulum] + 10 ATP [endoplasmic reticulum] + KLMA_70295_M9_misf2 [endoplasmic reticulum] → 10 H+[endoplasmic reticulum] + 10 phosphate [endoplasmic reticulum] + 10 ADP [endoplasmic reticulum] + KLMA_70295_M9_misfolding_acc [endoplasmic reticulum] | several | - | - | -
KLMA 70301 ERAD misfold sec Kar2p complex | 9 H2O[endoplasmic reticulum] + 9 ATP [endoplasmic reticulum] + KLMA_70301 [endoplasmic reticulum] → 9 H+[endoplasmic reticulum] + 9 phosphate [endoplasmic reticulum] + 9 ADP [endoplasmic reticulum] + KLMA_70301_misf [endoplasmic reticulum] | several | - | - | -
KLMA 70301 cycle accumulation sec acc kar2p complex | 90 H2O[endoplasmic reticulum] + 90 ATP [endoplasmic reticulum] + KLMA_70301_misf2 [endoplasmic reticulum] → 90 H+[endoplasmic reticulum] + 90 phosphate [endoplasmic reticulum] + 90 ADP [endoplasmic reticulum] + KLMA_70301_misfolding_acc [endoplasmic reticulum] | several | - | - | -
KLMA_70301_COPII_TransM_ERGL1B_sec_Sec12p_Sar1p_Sec23p_Sec24p_Bet1p_Bos1p_complex Pre budding complex forming for soluble proteins | H2O[endoplasmic reticulum] + GTP [endoplasmic reticulum] + KLMA_70301 [endoplasmic reticulum] → H+[endoplasmic reticulum] + GDP [endoplasmic reticulum] + phosphate [endoplasmic reticulum] + KLMA_70301_COP_coated [endoplasmic reticulum] | several | - | - | -
KLMA_70301_COPII_common_ERGLA_Sec12p_Sar1p_Sec23p_Sec24p_Erv29p COPII formation | KLMA_70301_COP_coated [endoplasmic reticulum] → KLMA 70301 COP coated [cytoplasm] | several | - | - | -
KLMA_70301_COPII_common_ERGLA_Ypt1p_Uso1p_bug1p_Bet3p_Bet5p_Trs20p_Trs23p_Trs31p_Trs33p COPII fusion | H2O [cytoplasm] + GTP [cytoplasm] + KLMA 70301 COP coated [cytoplasm] → H+ [cytoplasm] + phosphate [cytoplasm] + GDP [cytoplasm] + KLMA_70301[Golgi] [Golgi] | several | - | - | -
KLMA_70313_OG_M1_ERNG_FLI_NG_Cwh41p_complex ER Glycan trimming I | 3 H2O[endoplasmic reticulum] + KLMA_70313_OG_M1_G3M9 [endoplasmic reticulum] → 3 D-glucose[endoplasmic reticulum] + KLMA_70313_OG_M1_G2M9 [endoplasmic reticulum] | several | - | - | -
KLMA_70313_OG_M1_ERNG_FLII_NG_Rot2p_complex ER Glycan trimming II | 3 H2O[endoplasmic reticulum] + KLMA_70313_OG_M1_G2M9 [endoplasmic reticulum] → 3 D-glucose[endoplasmic reticulum] + KLMA_70313_OG_M1_G1M9 [endoplasmic reticulum] | several | - | - | -
KLMA_70313_OG_M1_ERNG_FLIII_NG_Rot2p_complex ER Glycan trimming III | 3 H2O[endoplasmic reticulum] + KLMA_70313_OG_M1_G1M9 [endoplasmic reticulum] → 3 D-glucose[endoplasmic reticulum] + KLMA_70313_OG_M1_M9 [endoplasmic reticulum] | several | - | - | -
KLMA_70313_OG_M1_ERNG_FLIV_NG_Mns1p_complex ER demanosylation I | 3 H2O[endoplasmic reticulum] + KLMA_70313_OG_M1_M9 [endoplasmic reticulum] → 3 D-mannose [endoplasmic reticulum] + KLMA_70313_OG_M1_M8 [endoplasmic reticulum] | several | - | - | -
KLMA_70313_OG_M1_M8_s_COPII_normal_ERGL1A_sec_Sec12p_Sar1p_Sec23p_Sec24p_Erv29p_Bet1p_Bos1p_complex Pre budding complex forming for soluble proteins | H2O[endoplasmic reticulum] + GTP [endoplasmic reticulum] + KLMA_70313_OG_M1_M8 [endoplasmic reticulum] → H+[endoplasmic reticulum] + GDP [endoplasmic reticulum] + phosphate [endoplasmic reticulum] + KLMA_70313_OG_M1_M8_COP_coated [endoplasmic reticulum] | several | - | - | -
KLMA_70313_OG_M1_M8_COPII_common_ERGLA_Sec12p_Sar1p_Sec23p_Sec24p_Erv29p COPII formation | KLMA_70313_OG_M1_M8_COP_coated [endoplasmic reticulum] → KLMA 70313 OG M1 M8 COP coated [cytoplasm] | several | - | - | -
KLMA_70313_OG_M1_M8_COPII_common_ERGLA_Ypt1p_Uso1p_bug1p_Bet3p_Bet5p_Trs20p_Trs23p_Trs31p_Trs33p COPII fusion | H2O [cytoplasm] + GTP [cytoplasm] + KLMA 70313 OG M1 M8 COP coated [cytoplasm] → H+ [cytoplasm] + phosphate [cytoplasm] + GDP [cytoplasm] + KLMA 70313 OG M1 M8[Golgi] [Golgi] | several | - | - | -
KLMA 70313 OG M1 M9 ERAD misfold sec Kar2p complex | 13 H2O[endoplasmic reticulum] + 13 ATP [endoplasmic reticulum] + KLMA_70313_OG_M1_M9 [endoplasmic reticulum] → 13 H+[endoplasmic reticulum] + 13 phosphate [endoplasmic reticulum] + 13 ADP [endoplasmic reticulum] + KLMA_70313_OG_M1_M9_misf [endoplasmic reticulum] | several | - | - | -
KLMA_70313_OG_M1_M9_ER demanosylation_s_ERAD3A_sec_Mns1p_complex | 3 H2O[endoplasmic reticulum] + KLMA_70313_OG_M1_M9_misf_G1 [endoplasmic reticulum] → 3 D-mannose [endoplasmic reticulum] + KLMA_70313_OG_M1_M9_misf_G2 [endoplasmic reticulum] | several | - | - | -
KLMA_70313_OG_M1_M9_ERNG_FL_NG_Htm1p_Pdi1P complex ER demanosylation | 3 H2O[endoplasmic reticulum] + KLMA_70313_OG_M1_M9_misf_G2 [endoplasmic reticulum] → 3 D-mannose [endoplasmic reticulum] + KLMA_70313_OG_M1_M9_misf_G3 [endoplasmic reticulum] | several | - | - | -
KLMA 70313 OG M1 M9 cycle accumulation sec acc kar2p complex | 130 H2O[endoplasmic reticulum] + 130 ATP [endoplasmic reticulum] + KLMA_70313_OG_M1_M9_misf2 [endoplasmic reticulum] → 130 H+[endoplasmic reticulum] + 130 phosphate [endoplasmic reticulum] + 130 ADP [endoplasmic reticulum] + KLMA_70313_OG_M1_M9_misfolding_acc [endoplasmic reticulum] | several | - | - | -
KLMA 70354 ERAD misfold sec Kar2p complex | 8 H2O[endoplasmic reticulum] + 8 ATP [endoplasmic reticulum] + KLMA_70354 [endoplasmic reticulum] → 8 H+[endoplasmic reticulum] + 8 phosphate [endoplasmic reticulum] + 8 ADP [endoplasmic reticulum] + KLMA_70354_misf [endoplasmic reticulum] | several | - | - | -
KLMA 70354 cycle accumulation sec acc kar2p complex | 80 H2O[endoplasmic reticulum] + 80 ATP [endoplasmic reticulum] + KLMA_70354_misf2 [endoplasmic reticulum] → 80 H+[endoplasmic reticulum] + 80 phosphate [endoplasmic reticulum] + 80 ADP [endoplasmic reticulum] + KLMA_70354_misfolding_acc [endoplasmic reticulum] | several | - | - | -
KLMA_70354_COPII_TransM_ERGL1B_sec_Sec12p_Sar1p_Sec23p_Sec24p_Bet1p_Bos1p_complex Pre budding complex forming for soluble proteins | H2O[endoplasmic reticulum] + GTP [endoplasmic reticulum] + KLMA_70354 [endoplasmic reticulum] → H+[endoplasmic reticulum] + GDP [endoplasmic reticulum] + phosphate [endoplasmic reticulum] + KLMA_70354_COP_coated [endoplasmic reticulum] | several | - | - | -
KLMA_70354_COPII_common_ERGLA_Sec12p_Sar1p_Sec23p_Sec24p_Erv29p COPII formation | KLMA_70354_COP_coated [endoplasmic reticulum] → KLMA 70354 COP coated [cytoplasm] | several | - | - | -
KLMA_70354_COPII_common_ERGLA_Ypt1p_Uso1p_bug1p_Bet3p_Bet5p_Trs20p_Trs23p_Trs31p_Trs33p COPII fusion | H2O [cytoplasm] + GTP [cytoplasm] + KLMA 70354 COP coated [cytoplasm] → H+ [cytoplasm] + phosphate [cytoplasm] + GDP [cytoplasm] + KLMA_70354[Golgi] [Golgi] | several | - | - | -
KLMA_70377_ERNG_FLI_NG_Cwh41p_complex ER Glycan trimming I | 3 H2O[endoplasmic reticulum] + KLMA_70377_G3M9 [endoplasmic reticulum] → 3 D-glucose[endoplasmic reticulum] + KLMA_70377_G2M9 [endoplasmic reticulum] | several | - | - | -
KLMA_70377_ERNG_FLII_NG_Rot2p_complex ER Glycan trimming II | 3 H2O[endoplasmic reticulum] + KLMA_70377_G2M9 [endoplasmic reticulum] → 3 D-glucose[endoplasmic reticulum] + KLMA_70377_G1M9 [endoplasmic reticulum] | several | - | - | -
KLMA_70377_ERNG_FLIII_NG_Rot2p_complex ER Glycan trimming III | 3 H2O[endoplasmic reticulum] + KLMA_70377_G1M9 [endoplasmic reticulum] → 3 D-glucose[endoplasmic reticulum] + KLMA_70377_M9 [endoplasmic reticulum] | several | - | - | -
KLMA_70377_ERNG_FLIV_NG_Mns1p_complex ER demanosylation I | 3 H2O[endoplasmic reticulum] + KLMA_70377_M9 [endoplasmic reticulum] → 3 D-mannose [endoplasmic reticulum] + KLMA_70377_M8 [endoplasmic reticulum] | several | - | - | -
KLMA_70377_M8_COPII_TransM_ERGL1B_sec_Sec12p_Sar1p_Sec23p_Sec24p_Bet1p_Bos1p_complex Pre budding complex forming for soluble proteins | H2O[endoplasmic reticulum] + GTP [endoplasmic reticulum] + KLMA_70377_M8 [endoplasmic reticulum] → H+[endoplasmic reticulum] + GDP [endoplasmic reticulum] + phosphate [endoplasmic reticulum] + KLMA_70377_M8_COP_coated [endoplasmic reticulum] | several | - | - | -
KLMA_70377_M8_COPII_common_ERGLA_Sec12p_Sar1p_Sec23p_Sec24p_Erv29p COPII formation | KLMA_70377_M8_COP_coated [endoplasmic reticulum] → KLMA 70377 M8 COP coated [cytoplasm] | several | - | - | -
KLMA_70377_M8_COPII_common_ERGLA_Ypt1p_Uso1p_bug1p_Bet3p_Bet5p_Trs20p_Trs23p_Trs31p_Trs33p COPII fusion | H2O [cytoplasm] + GTP [cytoplasm] + KLMA 70377 M8 COP coated [cytoplasm] → H+ [cytoplasm] + phosphate [cytoplasm] + GDP [cytoplasm] + KLMA 70377 M8[Golgi] [Golgi] | several | - | - | -
KLMA 70377 M9 ERAD misfold sec Kar2p complex | 14 H2O[endoplasmic reticulum] + 14 ATP [endoplasmic reticulum] + KLMA_70377_M9 [endoplasmic reticulum] → 14 H+[endoplasmic reticulum] + 14 phosphate [endoplasmic reticulum] + 14 ADP [endoplasmic reticulum] + KLMA_70377_M9_misf [endoplasmic reticulum] | several | - | - | -
KLMA_70377_M9_ER demanosylation_s_ERAD3A_sec_Mns1p_complex | 3 H2O[endoplasmic reticulum] + KLMA_70377_M9_misf_G1 [endoplasmic reticulum] → 3 D-mannose [endoplasmic reticulum] + KLMA_70377_M9_misf_G2 [endoplasmic reticulum] | several | - | - | -
KLMA_70377_M9_ERNG_FL_NG_Htm1p_Pdi1P complex ER demanosylation | 3 H2O[endoplasmic reticulum] + KLMA_70377_M9_misf_G2 [endoplasmic reticulum] → 3 D-mannose [endoplasmic reticulum] + KLMA_70377_M9_misf_G3 [endoplasmic reticulum] | several | - | - | -
KLMA 70377 M9 cycle accumulation sec acc kar2p complex | 140 H2O[endoplasmic reticulum] + 140 ATP [endoplasmic reticulum] + KLMA_70377_M9_misf2 [endoplasmic reticulum] → 140 H+[endoplasmic reticulum] + 140 phosphate [endoplasmic reticulum] + 140 ADP [endoplasmic reticulum] + KLMA_70377_M9_misfolding_acc [endoplasmic reticulum] | several | - | - | -
KLMA 70381 ERAD misfold sec Kar2p complex | 16 H2O[endoplasmic reticulum] + 16 ATP [endoplasmic reticulum] + KLMA_70381 [endoplasmic reticulum] → 16 H+[endoplasmic reticulum] + 16 phosphate [endoplasmic reticulum] + 16 ADP [endoplasmic reticulum] + KLMA_70381_misf [endoplasmic reticulum] | several | - | - | -
KLMA 70381 cycle accumulation sec acc kar2p complex | 160 H2O[endoplasmic reticulum] + 160 ATP [endoplasmic reticulum] + KLMA_70381_misf2 [endoplasmic reticulum] → 160 H+[endoplasmic reticulum] + 160 phosphate [endoplasmic reticulum] + 160 ADP [endoplasmic reticulum] + KLMA_70381_misfolding_acc [endoplasmic reticulum] | several | - | - | -
KLMA_70381_COPII_TransM_ERGL1B_sec_Sec12p_Sar1p_Sec23p_Sec24p_Bet1p_Bos1p_complex Pre budding complex forming for soluble proteins | H2O[endoplasmic reticulum] + GTP [endoplasmic reticulum] + KLMA_70381 [endoplasmic reticulum] → H+[endoplasmic reticulum] + GDP [endoplasmic reticulum] + phosphate [endoplasmic reticulum] + KLMA_70381_COP_coated [endoplasmic reticulum] | several | - | - | -
KLMA_70381_COPII_common_ERGLA_Sec12p_Sar1p_Sec23p_Sec24p_Erv29p COPII formation | KLMA_70381_COP_coated [endoplasmic reticulum] → KLMA 70381 COP coated [cytoplasm] | several | - | - | -
KLMA_70381_COPII_common_ERGLA_Ypt1p_Uso1p_bug1p_Bet3p_Bet5p_Trs20p_Trs23p_Trs31p_Trs33p COPII fusion | H2O [cytoplasm] + GTP [cytoplasm] + KLMA 70381 COP coated [cytoplasm] → H+ [cytoplasm] + phosphate [cytoplasm] + GDP [cytoplasm] + KLMA_70381[Golgi] [Golgi] | several | - | - | -
KLMA 70382 ERAD misfold sec Kar2p complex | 16 H2O[endoplasmic reticulum] + 16 ATP [endoplasmic reticulum] + KLMA_70382 [endoplasmic reticulum] → 16 H+[endoplasmic reticulum] + 16 phosphate [endoplasmic reticulum] + 16 ADP [endoplasmic reticulum] + KLMA_70382_misf [endoplasmic reticulum] | several | - | - | -
KLMA 70382 cycle accumulation sec acc kar2p complex | 160 H2O[endoplasmic reticulum] + 160 ATP [endoplasmic reticulum] + KLMA_70382_misf2 [endoplasmic reticulum] → 160 H+[endoplasmic reticulum] + 160 phosphate [endoplasmic reticulum] + 160 ADP [endoplasmic reticulum] + KLMA_70382_misfolding_acc [endoplasmic reticulum] | several | - | - | -
KLMA_70382_COPII_TransM_ERGL1B_sec_Sec12p_Sar1p_Sec23p_Sec24p_Bet1p_Bos1p_complex Pre budding complex forming for soluble proteins | H2O[endoplasmic reticulum] + GTP [endoplasmic reticulum] + KLMA_70382 [endoplasmic reticulum] → H+[endoplasmic reticulum] + GDP [endoplasmic reticulum] + phosphate [endoplasmic reticulum] + KLMA_70382_COP_coated [endoplasmic reticulum] | several | - | - | -
KLMA_70382_COPII_common_ERGLA_Sec12p_Sar1p_Sec23p_Sec24p_Erv29p COPII formation | KLMA_70382_COP_coated [endoplasmic reticulum] → KLMA 70382 COP coated [cytoplasm] | several | - | - | -
KLMA_70382_COPII_common_ERGLA_Ypt1p_Uso1p_bug1p_Bet3p_Bet5p_Trs20p_Trs23p_Trs31p_Trs33p COPII fusion | H2O [cytoplasm] + GTP [cytoplasm] + KLMA 70382 COP coated [cytoplasm] → H+ [cytoplasm] + phosphate [cytoplasm] + GDP [cytoplasm] + KLMA_70382[Golgi] [Golgi] | several | - | - | -
KLMA 70383 ERAD misfold sec Kar2p complex | 16 H2O[endoplasmic reticulum] + 16 ATP [endoplasmic reticulum] + KLMA_70383 [endoplasmic reticulum] → 16 H+[endoplasmic reticulum] + 16 phosphate [endoplasmic reticulum] + 16 ADP [endoplasmic reticulum] + KLMA_70383_misf [endoplasmic reticulum] | several | - | - | -
KLMA 70383 cycle accumulation sec acc kar2p complex | 160 H2O[endoplasmic reticulum] + 160 ATP [endoplasmic reticulum] + KLMA_70383_misf2 [endoplasmic reticulum] → 160 H+[endoplasmic reticulum] + 160 phosphate [endoplasmic reticulum] + 160 ADP [endoplasmic reticulum] + KLMA_70383_misfolding_acc [endoplasmic reticulum] | several | - | - | -
KLMA_70383_COPII_TransM_ERGL1B_sec_Sec12p_Sar1p_Sec23p_Sec24p_Bet1p_Bos1p_complex Pre budding complex forming for soluble proteins | H2O[endoplasmic reticulum] + GTP [endoplasmic reticulum] + KLMA_70383 [endoplasmic reticulum] → H+[endoplasmic reticulum] + GDP [endoplasmic reticulum] + phosphate [endoplasmic reticulum] + KLMA_70383_COP_coated [endoplasmic reticulum] | several | - | - | -
KLMA_70383_COPII_common_ERGLA_Sec12p_Sar1p_Sec23p_Sec24p_Erv29p COPII formation | KLMA_70383_COP_coated [endoplasmic reticulum] → KLMA 70383 COP coated [cytoplasm] | several | - | - | -
KLMA_70383_COPII_common_ERGLA_Ypt1p_Uso1p_bug1p_Bet3p_Bet5p_Trs20p_Trs23p_Trs31p_Trs33p COPII fusion | H2O [cytoplasm] + GTP [cytoplasm] + KLMA 70383 COP coated [cytoplasm] → H+ [cytoplasm] + phosphate [cytoplasm] + GDP [cytoplasm] + KLMA_70383[Golgi] [Golgi] | several | - | - | -
KLMA 70384 ERAD misfold sec Kar2p complex | 14 H2O[endoplasmic reticulum] + 14 ATP [endoplasmic reticulum] + KLMA_70384 [endoplasmic reticulum] → 14 H+[endoplasmic reticulum] + 14 phosphate [endoplasmic reticulum] + 14 ADP [endoplasmic reticulum] + KLMA_70384_misf [endoplasmic reticulum] | several | - | - | -
KLMA 70384 cycle accumulation sec acc kar2p complex | 140 H2O[endoplasmic reticulum] + 140 ATP [endoplasmic reticulum] + KLMA_70384_misf2 [endoplasmic reticulum] → 140 H+[endoplasmic reticulum] + 140 phosphate [endoplasmic reticulum] + 140 ADP [endoplasmic reticulum] + KLMA_70384_misfolding_acc [endoplasmic reticulum] | several | - | - | -
KLMA_70384_COPII_TransM_ERGL1B_sec_Sec12p_Sar1p_Sec23p_Sec24p_Bet1p_Bos1p_complex Pre budding complex forming for soluble proteins | H2O[endoplasmic reticulum] + GTP [endoplasmic reticulum] + KLMA_70384 [endoplasmic reticulum] → H+[endoplasmic reticulum] + GDP [endoplasmic reticulum] + phosphate [endoplasmic reticulum] + KLMA_70384_COP_coated [endoplasmic reticulum] | several | - | - | -
KLMA_70384_COPII_common_ERGLA_Sec12p_Sar1p_Sec23p_Sec24p_Erv29p COPII formation | KLMA_70384_COP_coated [endoplasmic reticulum] → KLMA 70384 COP coated [cytoplasm] | several | - | - | -
KLMA_70384_COPII_common_ERGLA_Ypt1p_Uso1p_bug1p_Bet3p_Bet5p_Trs20p_Trs23p_Trs31p_Trs33p COPII fusion | H2O [cytoplasm] + GTP [cytoplasm] + KLMA 70384 COP coated [cytoplasm] → H+ [cytoplasm] + phosphate [cytoplasm] + GDP [cytoplasm] + KLMA_70384[Golgi] [Golgi] | several | - | - | -
KLMA_70427_ERNG_FLI_NG_Cwh41p_complex ER Glycan trimming I | 3 H2O[endoplasmic reticulum] + KLMA_70427_G3M9 [endoplasmic reticulum] → 3 D-glucose[endoplasmic reticulum] + KLMA_70427_G2M9 [endoplasmic reticulum] | several | - | - | -
KLMA_70427_ERNG_FLII_NG_Rot2p_complex ER Glycan trimming II | 3 H2O[endoplasmic reticulum] + KLMA_70427_G2M9 [endoplasmic reticulum] → 3 D-glucose[endoplasmic reticulum] + KLMA_70427_G1M9 [endoplasmic reticulum] | several | - | - | -
KLMA_70427_ERNG_FLIII_NG_Rot2p_complex ER Glycan trimming III | 3 H2O[endoplasmic reticulum] + KLMA_70427_G1M9 [endoplasmic reticulum] → 3 D-glucose[endoplasmic reticulum] + KLMA_70427_M9 [endoplasmic reticulum] | several | - | - | -
KLMA_70427_ERNG_FLIV_NG_Mns1p_complex ER demanosylation I | 3 H2O[endoplasmic reticulum] + KLMA_70427_M9 [endoplasmic reticulum] → 3 D-mannose [endoplasmic reticulum] + KLMA_70427_M8 [endoplasmic reticulum] | several | - | - | -
KLMA_70427_M8_COPII_TransM_ERGL1B_sec_Sec12p_Sar1p_Sec23p_Sec24p_Bet1p_Bos1p_complex Pre budding complex forming for soluble proteins | H2O[endoplasmic reticulum] + GTP [endoplasmic reticulum] + KLMA_70427_M8 [endoplasmic reticulum] → H+[endoplasmic reticulum] + GDP [endoplasmic reticulum] + phosphate [endoplasmic reticulum] + KLMA_70427_M8_COP_coated [endoplasmic reticulum] | several | - | - | -
KLMA_70427_M8_COPII_common_ERGLA_Sec12p_Sar1p_Sec23p_Sec24p_Erv29p COPII formation | KLMA_70427_M8_COP_coated [endoplasmic reticulum] → KLMA 70427 M8 COP coated [cytoplasm] | several | - | - | -
KLMA_70427_M8_COPII_common_ERGLA_Ypt1p_Uso1p_bug1p_Bet3p_Bet5p_Trs20p_Trs23p_Trs31p_Trs33p COPII fusion | H2O [cytoplasm] + GTP [cytoplasm] + KLMA 70427 M8 COP coated [cytoplasm] → H+ [cytoplasm] + phosphate [cytoplasm] + GDP [cytoplasm] + KLMA 70427 M8[Golgi] [Golgi] | several | - | - | -
KLMA 70427 M9 ERAD misfold sec Kar2p complex | 10 H2O[endoplasmic reticulum] + 10 ATP [endoplasmic reticulum] + KLMA_70427_M9 [endoplasmic reticulum] → 10 H+[endoplasmic reticulum] + 10 phosphate [endoplasmic reticulum] + 10 ADP [endoplasmic reticulum] + KLMA_70427_M9_misf [endoplasmic reticulum] | several | - | - | -
KLMA_60037_GPI_the luminal part of the protein is attached to a GPI anchor via a phosphoethanolaminethe luminal part of the protein is attached to a GPI anchor via a phosphoethanolamine_GPIR_complex | 6-O-2-O-((2-aminoethyl)phosphoryl)-alpha-D-mannosyl-(1-2)-{alpha-D-mannosyl-2-O-((2-aminoethyl)phosphoryl)-(1-2)-alpha-D-mannosyl-(1-6)-2-O-((2-aminoethyl)phosphoryl)-alpha-D-mannosyl-(1-4)-alpha-D-glucosaminyl}-O-acyl-1-phosphatidyl-1D-myo-inositol [endoplasmic reticulum] + KLMA_60037 [endoplasmic reticulum] → H2O[endoplasmic reticulum] + KLMA_60037_GPI_G1 [endoplasmic reticulum] | several | - | - | -
KLMA_60037_GPI_removes the acyl chain from the inositol_Bst1p | KLMA_60037_GPI_G1 [endoplasmic reticulum] → palmitate [endoplasmic reticulum membrane] + KLMA_60037_GPI_G2 [endoplasmic reticulum] | several | - | - | -
KLMA_70427_M9_ER demanosylation_s_ERAD3A_sec_Mns1p_complex | 3 H2O[endoplasmic reticulum] + KLMA_70427_M9_misf_G1 [endoplasmic reticulum] → 3 D-mannose [endoplasmic reticulum] + KLMA_70427_M9_misf_G2 [endoplasmic reticulum] | several | - | - | -
KLMA_70427_M9_ERNG_FL_NG_Htm1p_Pdi1P complex ER demanosylation | 3 H2O[endoplasmic reticulum] + KLMA_70427_M9_misf_G2 [endoplasmic reticulum] → 3 D-mannose [endoplasmic reticulum] + KLMA_70427_M9_misf_G3 [endoplasmic reticulum] | several | - | - | -
KLMA 70427 M9 cycle accumulation sec acc kar2p complex | 100 H2O[endoplasmic reticulum] + 100 ATP [endoplasmic reticulum] + KLMA_70427_M9_misf2 [endoplasmic reticulum] → 100 H+[endoplasmic reticulum] + 100 phosphate [endoplasmic reticulum] + 100 ADP [endoplasmic reticulum] + KLMA_70427_M9_misfolding_acc [endoplasmic reticulum] | several | - | - | -
KLMA 70436 ERAD misfold sec Kar2p complex | 18 H2O[endoplasmic reticulum] + 18 ATP [endoplasmic reticulum] + KLMA_70436 [endoplasmic reticulum] → 18 H+[endoplasmic reticulum] + 18 phosphate [endoplasmic reticulum] + 18 ADP [endoplasmic reticulum] + KLMA_70436_misf [endoplasmic reticulum] | several | - | - | -
KLMA 70436 cycle accumulation sec acc kar2p complex | 180 H2O[endoplasmic reticulum] + 180 ATP [endoplasmic reticulum] + KLMA_70436_misf2 [endoplasmic reticulum] → 180 H+[endoplasmic reticulum] + 180 phosphate [endoplasmic reticulum] + 180 ADP [endoplasmic reticulum] + KLMA_70436_misfolding_acc [endoplasmic reticulum] | several | - | - | -
KLMA_70436_COPII_TransM_ERGL1B_sec_Sec12p_Sar1p_Sec23p_Sec24p_Bet1p_Bos1p_complex Pre budding complex forming for soluble proteins | H2O[endoplasmic reticulum] + GTP [endoplasmic reticulum] + KLMA_70436 [endoplasmic reticulum] → H+[endoplasmic reticulum] + GDP [endoplasmic reticulum] + phosphate [endoplasmic reticulum] + KLMA_70436_COP_coated [endoplasmic reticulum] | several | - | - | -
KLMA_70436_COPII_common_ERGLA_Sec12p_Sar1p_Sec23p_Sec24p_Erv29p COPII formation | KLMA_70436_COP_coated [endoplasmic reticulum] → KLMA 70436 COP coated [cytoplasm] | several | - | - | -
KLMA_70436_COPII_common_ERGLA_Ypt1p_Uso1p_bug1p_Bet3p_Bet5p_Trs20p_Trs23p_Trs31p_Trs33p COPII fusion | H2O [cytoplasm] + GTP [cytoplasm] + KLMA 70436 COP coated [cytoplasm] → H+ [cytoplasm] + phosphate [cytoplasm] + GDP [cytoplasm] + KLMA_70436[Golgi] [Golgi] | several | - | - | -
KLMA 70455 ERAD misfold sec Kar2p complex | 7 H2O[endoplasmic reticulum] + 7 ATP [endoplasmic reticulum] + KLMA_70455 [endoplasmic reticulum] → 7 H+[endoplasmic reticulum] + 7 phosphate [endoplasmic reticulum] + 7 ADP [endoplasmic reticulum] + KLMA_70455_misf [endoplasmic reticulum] | several | - | - | -
KLMA 70455 cycle accumulation sec acc kar2p complex | 70 H2O[endoplasmic reticulum] + 70 ATP [endoplasmic reticulum] + KLMA_70455_misf2 [endoplasmic reticulum] → 70 H+[endoplasmic reticulum] + 70 phosphate [endoplasmic reticulum] + 70 ADP [endoplasmic reticulum] + KLMA_70455_misfolding_acc [endoplasmic reticulum] | several | - | - | -
KLMA_70455_COPII_TransM_ERGL1B_sec_Sec12p_Sar1p_Sec23p_Sec24p_Bet1p_Bos1p_complex Pre budding complex forming for soluble proteins | H2O[endoplasmic reticulum] + GTP [endoplasmic reticulum] + KLMA_70455 [endoplasmic reticulum] → H+[endoplasmic reticulum] + GDP [endoplasmic reticulum] + phosphate [endoplasmic reticulum] + KLMA_70455_COP_coated [endoplasmic reticulum] | several | - | - | -
KLMA_70455_COPII_common_ERGLA_Sec12p_Sar1p_Sec23p_Sec24p_Erv29p COPII formation | KLMA_70455_COP_coated [endoplasmic reticulum] → KLMA 70455 COP coated [cytoplasm] | several | - | - | -
KLMA_70455_COPII_common_ERGLA_Ypt1p_Uso1p_bug1p_Bet3p_Bet5p_Trs20p_Trs23p_Trs31p_Trs33p COPII fusion | H2O [cytoplasm] + GTP [cytoplasm] + KLMA 70455 COP coated [cytoplasm] → H+ [cytoplasm] + phosphate [cytoplasm] + GDP [cytoplasm] + KLMA_70455[Golgi] [Golgi] | several | - | - | -
KLMA_70456_ERNG_FLI_NG_Cwh41p_complex ER Glycan trimming I | 5 H2O[endoplasmic reticulum] + KLMA_70456_G3M9 [endoplasmic reticulum] → 5 D-glucose[endoplasmic reticulum] + KLMA_70456_G2M9 [endoplasmic reticulum] | several | - | - | -
KLMA_70456_ERNG_FLII_NG_Rot2p_complex ER Glycan trimming II | 5 H2O[endoplasmic reticulum] + KLMA_70456_G2M9 [endoplasmic reticulum] → 5 D-glucose[endoplasmic reticulum] + KLMA_70456_G1M9 [endoplasmic reticulum] | several | - | - | -
KLMA_70456_ERNG_FLIII_NG_Rot2p_complex ER Glycan trimming III | 5 H2O[endoplasmic reticulum] + KLMA_70456_G1M9 [endoplasmic reticulum] → 5 D-glucose[endoplasmic reticulum] + KLMA_70456_M9 [endoplasmic reticulum] | several | - | - | -
KLMA_70456_ERNG_FLIV_NG_Mns1p_complex ER demanosylation I | 5 H2O[endoplasmic reticulum] + KLMA_70456_M9 [endoplasmic reticulum] → 5 D-mannose [endoplasmic reticulum] + KLMA_70456_M8 [endoplasmic reticulum] | several | - | - | -
KLMA_70456_M8_COPII_TransM_ERGL1B_sec_Sec12p_Sar1p_Sec23p_Sec24p_Bet1p_Bos1p_complex Pre budding complex forming for soluble proteins | H2O[endoplasmic reticulum] + GTP [endoplasmic reticulum] + KLMA_70456_M8 [endoplasmic reticulum] → H+[endoplasmic reticulum] + GDP [endoplasmic reticulum] + phosphate [endoplasmic reticulum] + KLMA_70456_M8_COP_coated [endoplasmic reticulum] | several | - | - | -
KLMA_70456_M8_COPII_common_ERGLA_Sec12p_Sar1p_Sec23p_Sec24p_Erv29p COPII formation | KLMA_70456_M8_COP_coated [endoplasmic reticulum] → KLMA 70456 M8 COP coated [cytoplasm] | several | - | - | -
KLMA_70456_M8_COPII_common_ERGLA_Ypt1p_Uso1p_bug1p_Bet3p_Bet5p_Trs20p_Trs23p_Trs31p_Trs33p COPII fusion | H2O [cytoplasm] + GTP [cytoplasm] + KLMA 70456 M8 COP coated [cytoplasm] → H+ [cytoplasm] + phosphate [cytoplasm] + GDP [cytoplasm] + KLMA 70456 M8[Golgi] [Golgi] | several | - | - | -
KLMA 70456 M9 ERAD misfold sec Kar2p complex | 18 H2O[endoplasmic reticulum] + 18 ATP [endoplasmic reticulum] + KLMA_70456_M9 [endoplasmic reticulum] → 18 H+[endoplasmic reticulum] + 18 phosphate [endoplasmic reticulum] + 18 ADP [endoplasmic reticulum] + KLMA_70456_M9_misf [endoplasmic reticulum] | several | - | - | -
KLMA_70456_M9_ER demanosylation_s_ERAD3A_sec_Mns1p_complex | 5 H2O[endoplasmic reticulum] + KLMA_70456_M9_misf_G1 [endoplasmic reticulum] → 5 D-mannose [endoplasmic reticulum] + KLMA_70456_M9_misf_G2 [endoplasmic reticulum] | several | - | - | -
KLMA_70456_M9_ERNG_FL_NG_Htm1p_Pdi1P complex ER demanosylation | 5 H2O[endoplasmic reticulum] + KLMA_70456_M9_misf_G2 [endoplasmic reticulum] → 5 D-mannose [endoplasmic reticulum] + KLMA_70456_M9_misf_G3 [endoplasmic reticulum] | several | - | - | -
KLMA 70456 M9 cycle accumulation sec acc kar2p complex | 180 H2O[endoplasmic reticulum] + 180 ATP [endoplasmic reticulum] + KLMA_70456_M9_misf2 [endoplasmic reticulum] → 180 H+[endoplasmic reticulum] + 180 phosphate [endoplasmic reticulum] + 180 ADP [endoplasmic reticulum] + KLMA_70456_M9_misfolding_acc [endoplasmic reticulum] | several | - | - | -
KLMA 70459 ERAD misfold sec Kar2p complex | 12 H2O[endoplasmic reticulum] + 12 ATP [endoplasmic reticulum] + KLMA_70459 [endoplasmic reticulum] → 12 H+[endoplasmic reticulum] + 12 phosphate [endoplasmic reticulum] + 12 ADP [endoplasmic reticulum] + KLMA_70459_misf [endoplasmic reticulum] | several | - | - | -
KLMA 70459 cycle accumulation sec acc kar2p complex | 120 H2O[endoplasmic reticulum] + 120 ATP [endoplasmic reticulum] + KLMA_70459_misf2 [endoplasmic reticulum] → 120 H+[endoplasmic reticulum] + 120 phosphate [endoplasmic reticulum] + 120 ADP [endoplasmic reticulum] + KLMA_70459_misfolding_acc [endoplasmic reticulum] | several | - | - | -
KLMA_70459_COPII_TransM_ERGL1B_sec_Sec12p_Sar1p_Sec23p_Sec24p_Bet1p_Bos1p_complex Pre budding complex forming for soluble proteins | H2O[endoplasmic reticulum] + GTP [endoplasmic reticulum] + KLMA_70459 [endoplasmic reticulum] → H+[endoplasmic reticulum] + GDP [endoplasmic reticulum] + phosphate [endoplasmic reticulum] + KLMA_70459_COP_coated [endoplasmic reticulum] | several | - | - | -
KLMA_70459_COPII_common_ERGLA_Sec12p_Sar1p_Sec23p_Sec24p_Erv29p COPII formation | KLMA_70459_COP_coated [endoplasmic reticulum] → KLMA 70459 COP coated [cytoplasm] | several | - | - | -
KLMA_70459_COPII_common_ERGLA_Ypt1p_Uso1p_bug1p_Bet3p_Bet5p_Trs20p_Trs23p_Trs31p_Trs33p COPII fusion | H2O [cytoplasm] + GTP [cytoplasm] + KLMA 70459 COP coated [cytoplasm] → H+ [cytoplasm] + phosphate [cytoplasm] + GDP [cytoplasm] + KLMA_70459[Golgi] [Golgi] | several | - | - | -
KLMA 70462 ERAD misfold sec Kar2p complex | 13 H2O[endoplasmic reticulum] + 13 ATP [endoplasmic reticulum] + KLMA_70462 [endoplasmic reticulum] → 13 H+[endoplasmic reticulum] + 13 phosphate [endoplasmic reticulum] + 13 ADP [endoplasmic reticulum] + KLMA_70462_misf [endoplasmic reticulum] | several | - | - | -
KLMA 70462 cycle accumulation sec acc kar2p complex | 130 H2O[endoplasmic reticulum] + 130 ATP [endoplasmic reticulum] + KLMA_70462_misf2 [endoplasmic reticulum] → 130 H+[endoplasmic reticulum] + 130 phosphate [endoplasmic reticulum] + 130 ADP [endoplasmic reticulum] + KLMA_70462_misfolding_acc [endoplasmic reticulum] | several | - | - | -
KLMA_70462_COPII_TransM_ERGL1B_sec_Sec12p_Sar1p_Sec23p_Sec24p_Bet1p_Bos1p_complex Pre budding complex forming for soluble proteins | H2O[endoplasmic reticulum] + GTP [endoplasmic reticulum] + KLMA_70462 [endoplasmic reticulum] → H+[endoplasmic reticulum] + GDP [endoplasmic reticulum] + phosphate [endoplasmic reticulum] + KLMA_70462_COP_coated [endoplasmic reticulum] | several | - | - | -
KLMA_70462_COPII_common_ERGLA_Sec12p_Sar1p_Sec23p_Sec24p_Erv29p COPII formation | KLMA_70462_COP_coated [endoplasmic reticulum] → KLMA 70462 COP coated [cytoplasm] | several | - | - | -
KLMA_70462_COPII_common_ERGLA_Ypt1p_Uso1p_bug1p_Bet3p_Bet5p_Trs20p_Trs23p_Trs31p_Trs33p COPII fusion | H2O [cytoplasm] + GTP [cytoplasm] + KLMA 70462 COP coated [cytoplasm] → H+ [cytoplasm] + phosphate [cytoplasm] + GDP [cytoplasm] + KLMA_70462[Golgi] [Golgi] | several | - | - | -
KLMA_80005_ERNG_FLI_NG_Cwh41p_complex ER Glycan trimming I | H2O[endoplasmic reticulum] + KLMA_80005_G3M9 [endoplasmic reticulum] → D-glucose[endoplasmic reticulum] + KLMA_80005_G2M9 [endoplasmic reticulum] | several | - | - | -
KLMA_80005_ERNG_FLII_NG_Rot2p_complex ER Glycan trimming II | H2O[endoplasmic reticulum] + KLMA_80005_G2M9 [endoplasmic reticulum] → D-glucose[endoplasmic reticulum] + KLMA_80005_G1M9 [endoplasmic reticulum] | several | - | - | -
KLMA_80005_ERNG_FLIII_NG_Rot2p_complex ER Glycan trimming III | H2O[endoplasmic reticulum] + KLMA_80005_G1M9 [endoplasmic reticulum] → D-glucose[endoplasmic reticulum] + KLMA_80005_M9 [endoplasmic reticulum] | several | - | - | -
KLMA_80005_ERNG_FLIV_NG_Mns1p_complex ER demanosylation I | H2O[endoplasmic reticulum] + KLMA_80005_M9 [endoplasmic reticulum] → D-mannose [endoplasmic reticulum] + KLMA_80005_M8 [endoplasmic reticulum] | several | - | - | -
KLMA_80005_M8_COPII_TransM_ERGL1B_sec_Sec12p_Sar1p_Sec23p_Sec24p_Bet1p_Bos1p_complex Pre budding complex forming for soluble proteins | H2O[endoplasmic reticulum] + GTP [endoplasmic reticulum] + KLMA_80005_M8 [endoplasmic reticulum] → H+[endoplasmic reticulum] + GDP [endoplasmic reticulum] + phosphate [endoplasmic reticulum] + KLMA_80005_M8_COP_coated [endoplasmic reticulum] | several | - | - | -
KLMA_80005_M8_COPII_common_ERGLA_Sec12p_Sar1p_Sec23p_Sec24p_Erv29p COPII formation | KLMA_80005_M8_COP_coated [endoplasmic reticulum] → KLMA 80005 M8 COP coated [cytoplasm] | several | - | - | -
KLMA_80005_M8_COPII_common_ERGLA_Ypt1p_Uso1p_bug1p_Bet3p_Bet5p_Trs20p_Trs23p_Trs31p_Trs33p COPII fusion | H2O [cytoplasm] + GTP [cytoplasm] + KLMA 80005 M8 COP coated [cytoplasm] → H+ [cytoplasm] + phosphate [cytoplasm] + GDP [cytoplasm] + KLMA 80005 M8[Golgi] [Golgi] | several | - | - | -
KLMA 80005 M9 ERAD misfold sec Kar2p complex | 11 H2O[endoplasmic reticulum] + 11 ATP [endoplasmic reticulum] + KLMA_80005_M9 [endoplasmic reticulum] → 11 H+[endoplasmic reticulum] + 11 phosphate [endoplasmic reticulum] + 11 ADP [endoplasmic reticulum] + KLMA_80005_M9_misf [endoplasmic reticulum] | several | - | - | -
KLMA_80005_M9_ER demanosylation_s_ERAD3A_sec_Mns1p_complex | H2O[endoplasmic reticulum] + KLMA_80005_M9_misf_G1 [endoplasmic reticulum] → D-mannose [endoplasmic reticulum] + KLMA_80005_M9_misf_G2 [endoplasmic reticulum] | several | - | - | -
KLMA_80005_M9_ERNG_FL_NG_Htm1p_Pdi1P complex ER demanosylation | H2O[endoplasmic reticulum] + KLMA_80005_M9_misf_G2 [endoplasmic reticulum] → D-mannose [endoplasmic reticulum] + KLMA_80005_M9_misf_G3 [endoplasmic reticulum] | several | - | - | -
KLMA 80005 M9 cycle accumulation sec acc kar2p complex | 110 H2O[endoplasmic reticulum] + 110 ATP [endoplasmic reticulum] + KLMA_80005_M9_misf2 [endoplasmic reticulum] → 110 H+[endoplasmic reticulum] + 110 phosphate [endoplasmic reticulum] + 110 ADP [endoplasmic reticulum] + KLMA_80005_M9_misfolding_acc [endoplasmic reticulum] | several | - | - | -
KLMA 80006 ERAD misfold sec Kar2p complex | 14 H2O[endoplasmic reticulum] + 14 ATP [endoplasmic reticulum] + KLMA_80006 [endoplasmic reticulum] → 14 H+[endoplasmic reticulum] + 14 phosphate [endoplasmic reticulum] + 14 ADP [endoplasmic reticulum] + KLMA_80006_misf [endoplasmic reticulum] | several | - | - | -
KLMA 80006 cycle accumulation sec acc kar2p complex | 140 H2O[endoplasmic reticulum] + 140 ATP [endoplasmic reticulum] + KLMA_80006_misf2 [endoplasmic reticulum] → 140 H+[endoplasmic reticulum] + 140 phosphate [endoplasmic reticulum] + 140 ADP [endoplasmic reticulum] + KLMA_80006_misfolding_acc [endoplasmic reticulum] | several | - | - | -
KLMA_80006_COPII_TransM_ERGL1B_sec_Sec12p_Sar1p_Sec23p_Sec24p_Bet1p_Bos1p_complex Pre budding complex forming for soluble proteins | H2O[endoplasmic reticulum] + GTP [endoplasmic reticulum] + KLMA_80006 [endoplasmic reticulum] → H+[endoplasmic reticulum] + GDP [endoplasmic reticulum] + phosphate [endoplasmic reticulum] + KLMA_80006_COP_coated [endoplasmic reticulum] | several | - | - | -
KLMA_80006_COPII_common_ERGLA_Sec12p_Sar1p_Sec23p_Sec24p_Erv29p COPII formation | KLMA_80006_COP_coated [endoplasmic reticulum] → KLMA 80006 COP coated [cytoplasm] | several | - | - | -
KLMA_80006_COPII_common_ERGLA_Ypt1p_Uso1p_bug1p_Bet3p_Bet5p_Trs20p_Trs23p_Trs31p_Trs33p COPII fusion | H2O [cytoplasm] + GTP [cytoplasm] + KLMA 80006 COP coated [cytoplasm] → H+ [cytoplasm] + phosphate [cytoplasm] + GDP [cytoplasm] + KLMA_80006[Golgi] [Golgi] | several | - | - | -
KLMA 80007 ERAD misfold sec Kar2p complex | 14 H2O[endoplasmic reticulum] + 14 ATP [endoplasmic reticulum] + KLMA_80007 [endoplasmic reticulum] → 14 H+[endoplasmic reticulum] + 14 phosphate [endoplasmic reticulum] + 14 ADP [endoplasmic reticulum] + KLMA_80007_misf [endoplasmic reticulum] | several | - | - | -
KLMA 80007 cycle accumulation sec acc kar2p complex | 140 H2O[endoplasmic reticulum] + 140 ATP [endoplasmic reticulum] + KLMA_80007_misf2 [endoplasmic reticulum] → 140 H+[endoplasmic reticulum] + 140 phosphate [endoplasmic reticulum] + 140 ADP [endoplasmic reticulum] + KLMA_80007_misfolding_acc [endoplasmic reticulum] | several | - | - | -
KLMA_80007_COPII_TransM_ERGL1B_sec_Sec12p_Sar1p_Sec23p_Sec24p_Bet1p_Bos1p_complex Pre budding complex forming for soluble proteins | H2O[endoplasmic reticulum] + GTP [endoplasmic reticulum] + KLMA_80007 [endoplasmic reticulum] → H+[endoplasmic reticulum] + GDP [endoplasmic reticulum] + phosphate [endoplasmic reticulum] + KLMA_80007_COP_coated [endoplasmic reticulum] | several | - | - | -